Biotin metabolism in Bacillus cereus VD133
Subsystem of AGORA2 Bacillus cereus VD133, a genome-scale metabolic model of Bacillus cereus VD133, version 2.01. It holds 20 reactions and 13 genes.

1. 8-amino-7-oxononanoate synthase, EC 2.3.1.47
   L-alanine + proton + Pimeloyl-CoA ⇌ 8-Amino-7-oxononanoate + Carbon dioxide + Coenzyme A  (cytosol)

2. adenosylmethionine-8-amino-7-oxononanoate transaminase, EC 2.6.1.62
   8-Amino-7-oxononanoate + S-Adenosyl-L-methionine ⇌ S-Adenosyl-4-methylthio-2-oxobutanoate + 7,8-Diaminononanoate  (cytosol)
   Genes: 1053233.3.5330.peg

3. dethiobiotin synthase, EC 6.3.3.3
   ATP + Carbon dioxide + 7,8-Diaminononanoate → ADP + Dethiobiotin + 3 proton + hydrogenphosphate  (cytosol)
   Genes: 1053233.3.5329.peg

4. Biotin synthase, EC 2.8.1.6
   S-Adenosyl-L-methionine + Dethiobiotin + Sulfur → Biotin + 5-Deoxyadenosine + proton + L-methionine  (cytosol)
   Genes: 1053233.3.5325.peg

5. Biotin-amide amidohydrolase
   Biotin amide + Water ⇌ Biotin + Ammonium  (cytosol)
   Genes: IIU_RS26370 or WP_001071197.1 or IIU_RS08690 or WP_000436691.1

6. Biotin-[Acetyl Coenzyme A-Carboxylase] Ligase, EC 6.2.1.11, 6.3.4.10, 6.3.4.11, 6.3.4.15, 6.3.4.9
   ATP + Biotin + proton → Biotinyl-5-AMP + Diphosphate  (cytosol)
   Genes: WP_000486742.1

7. biotin-[acetyl-CoA-carboxylase] ligase, irreversible, EC 6.2.1.11, 6.3.4.9, 6.3.4.10, 6.3.4.11, 6.3.4.15
   Biotinyl-5-AMP + Diphosphate → ATP + Biotin + proton  (cytosol)
   Genes: WP_000486742.1

8. Holocarboxylase Synthestase (Biotin Protein Ligase)
   Apocarboxylase (Lys residue) + Biotinyl-5-AMP → AMP + Holocarboxylase (biotin covalent bound to Lys residue of apoC) + proton  (cytosol)
   Genes: WP_000486742.1

9. biotin-carboxyl-carrier-protein:carbon-dioxide ligase (ADP-forming)
   Holocarboxylase (biotin covalent bound to Lys residue of apoC) + ATP + Bicarbonate → ADP + Carboxybiotin-carboxyl-carrier protein + proton + hydrogenphosphate  (cytosol)
   Genes: (unknown gene and IIU_RS05115 and IIU_RS29480 and IIU_RS29485) or WP_016111303.1

10. Biotinidase (Biotin), EC 3.5.1.12
   Biocytin + Water → Biotin + L-lysine  (cytosol)
   Genes: WP_000436691.1 or IIU_RS08690 or IIU_RS26370 or WP_001071197.1

11. Malonyl-CoA methyltransferase BioC, EC 2.1.1.197
   S-Adenosyl-L-methionine + Malonyl-CoA → S-Adenosyl-L-homocysteine + Malonyl-CoA methyl ester  (cytosol)

12. Malonyl-CoA condensation catalyzed by FabH
   proton + Malonyl-[acyl-carrier protein] + Malonyl-CoA methyl ester → 3-ketoglutaryl-ACP methyl ester + Carbon dioxide + Coenzyme A  (cytosol)

13. 3-ketoacyl-ACP-reductase (FabG)
   3-ketoglutaryl-ACP methyl ester + proton + Nicotinamide adenine dinucleotide phosphate - reduced → 3-hydroxyglutaryl-ACP methyl ester + Nicotinamide adenine dinucleotide phosphate  (cytosol)

14. 3-hydroxyacyl-ACP-dehydratase (FabZ)
   3-hydroxyglutaryl-ACP methyl ester → Enoylglutaryl-ACP methyl ester + Water  (cytosol)

15. Enoyl-ACP-reductase (FabI)
   Enoylglutaryl-ACP methyl ester + proton + Nicotinamide adenine dinucleotide phosphate - reduced → Glutaryl-ACP methyl ester + Nicotinamide adenine dinucleotide phosphate  (cytosol)

16. Glutaryl-ACP condensation catalyzed by FabB or FabF
   Glutaryl-ACP methyl ester + proton + Malonyl-[acyl-carrier protein] → 3-ketopimeloyl-ACP methyl ester + acyl carrier protein + Carbon dioxide  (cytosol)

17. 3-ketoacyl-ACP-reductase (FabG)
   3-ketopimeloyl-ACP methyl ester + proton + Nicotinamide adenine dinucleotide phosphate - reduced → 3-hydroxypimeloyl-ACP methyl ester + Nicotinamide adenine dinucleotide phosphate  (cytosol)

18. 3-hydroxyacyl-ACP-dehydratase (FabZ)
   3-hydroxypimeloyl-ACP methyl ester → Enoylpimeloyl-ACP methyl ester + Water  (cytosol)

19. Enoyl-ACP-reductase (FabI)
   Enoylpimeloyl-ACP methyl ester + proton + Nicotinamide adenine dinucleotide phosphate - reduced → Nicotinamide adenine dinucleotide phosphate + Pimeloyl-ACP methyl ester  (cytosol)

20. Cleavage of ester from pimeloyl-ACP methyl ester (BioH), EC 3.1.1.85
   Water + Pimeloyl-ACP methyl ester → proton + methanol + Pimeloyl-ACP  (cytosol)
   Genes: 1053233.3.5327_4.peg

Genes: 1053233.3.5330.peg, IIU_RS26370, WP_001071197.1, IIU_RS08690, WP_000436691.1, WP_000486742.1, IIU_RS05115, IIU_RS29480, IIU_RS29485, WP_016111303.1, 1053233.3.5325.peg, 1053233.3.5329.peg, 1053233.3.5327_4.peg